AGORA2 Clostridium acetobutylicum EA 2018: Vitamin B6 metabolism
Organism: Clostridium acetobutylicum EA 2018
7 reactions and 6 genes.

1. 4-Hydroxy-L-threonine synthase, EC 4.2.3.1
   Water + O-Phospho-4-hydroxy-L-threonine → 4-Hydroxy-L-threonine + hydrogenphosphate  (cytosol)
   Genes: CEA_RS05255

2. Pyridoxine biosynthesis glutamine amidotransferase, EC 2.4.2.-
   Glyceraldehyde 3-phosphate + L-glutamine + D-ribulose 5-phosphate(2-) → L-glutamate + 3 Water + proton + hydrogenphosphate + Pyridoxal 5-phosphate  (cytosol)
   Genes: CEA_RS03210 or CEA_RS03205

3. Pyridoxamine Kinase, EC 2.7.1.35
   ATP + Pyridoxamine → ADP + proton + Pyridoxamine 5-phosphate  (cytosol)
   Genes: CEA_RS08375

4. Pyridoxamine 5-Phosphate Oxidase, EC 1.4.3.5
   Water + O2 + Pyridoxamine 5-phosphate → Hydrogen peroxide + Ammonium + Pyridoxal 5-phosphate  (cytosol)
   Genes: CEA_RS17875

5. Pyridoxal Kinase, EC 2.7.1.35
   ATP + Pyridoxal → ADP + proton + Pyridoxal 5-phosphate  (cytosol)
   Genes: 863638.3.1661_11.peg

6. Pyridoxine Kinase, EC 2.7.1.35
   ATP + Pyridoxine → ADP + proton + Pyridoxine 5-phosphate  (cytosol)
   Genes: CEA_RS08375

7. pyridoxine 5-phosphate oxidase (anaerboic, EC 1.4.3.5
   Nicotinamide adenine dinucleotide + Pyridoxine 5-phosphate → proton + Nicotinamide adenine dinucleotide - reduced + Pyridoxal 5-phosphate  (cytosol)

Genes: CEA_RS05255, CEA_RS03210, CEA_RS03205, CEA_RS17875, CEA_RS08375, 863638.3.1661_11.peg